One subsystem of pair9_20-370GAP (csiro/PLUM), a genome-scale metabolic model of Pseudomonas aeruginosa PAO1: 4 reactions and 7 genes.
The model file names no subsystems; reactions are grouped by the subsystem or pathway that their identifiers have in BiGG, VMH, KEGG or MetaCyc, so a group may be only a fragment of its pathway.

1. acetate kinase, EC 2.7.2.1, 2.7.2.15
   Acetate + ATP ⇌ Acetyl phosphate + ADP  (cytosol)
   Genes: ackA [PA0836] or purT [PA3751] or ackA [PA0836]

2. phosphotransacetylase, EC 2.3.1.8
   Acetyl-CoA + Phosphate ⇌ Acetyl phosphate + CoA  (cytosol)
   Genes: pta [PA0835]

3. acetyl-CoA synthetase, EC 6.2.1.1
   Acetate + ATP + CoA → Acetyl-CoA + AMP + Diphosphate  (cytosol)
   Genes: PA2555 or acsB [PA4733] or acsA [PA0887]

4. D-lactate dehydrogenase, EC 1.1.1.28
   D-Lactate + NAD+ ⇌ H+ + NADH + Pyruvate  (cytosol)
   Genes: ldhA [PA0927]

Genes: ackA, purT, PA2555, acsB, acsA, ldhA, pta

Subsystem: Pyruvate metabolism